One subsystem of AGORA2 Acinetobacter lwoffii NIPH 715, a genome-scale metabolic model of Acinetobacter lwoffii NIPH 715, version 2.01: 9 reactions and 12 genes.

1. N-acetylglutamate synthase, EC 2.3.1.1
   Acetyl-CoA + L-glutamate => N-acetyl-L-glutamate(2-) + Coenzyme A + proton  (cytosol)
   Genes: 1217669.3.240_1.peg or 1217669.3.3279_19_1.peg or 1217669.3.3279_19_1.peg
   MetaNetX MNXR30582

2. Acetylornithine deacetylase, reversible, EC 3.5.1.14, 3.5.1.16
   N(2)-acetyl-L-ornithine + Water <=> Acetate + Ornithine  (cytosol)
   Genes: 1217669.3.627_14.peg or 1217669.3.983_8.peg
   MetaNetX MNXR30607

3. Glycine Amidinotransferase, Cytosolic, EC 2.1.4.1
   L-arginine + Glycine <=> guanidinoacetic acid + Ornithine  (cytosol)
   Genes: tal [WP_004645437.1] or F980_RS09340
   MetaNetX MNXR100312

4. ornithine carbamoyltransferase, EC 2.1.3.3
   Carbamoyl phosphate + Ornithine <=> L-citrulline + proton + hydrogenphosphate  (cytosol)
   Genes: 1217669.3.698_21.peg
   MetaNetX MNXR51003

5. Ornithine Decarboxylase, EC 4.1.1.17
   proton + Ornithine => Carbon dioxide + Putrescine  (cytosol)
   Genes: F980_RS10835 or WP_004731810.1 or WP_004637084.1
   Rhea 22967; KEGG R00670; MetaNetX MNXR102209

6. Spermidine Synthase, EC 2.5.1.16
   S-Adenosylmethioninamine + Putrescine => 5-Methylthioadenosine + proton + Spermidine  (cytosol)
   KEGG R01920; MetaNetX MNXR95860

7. N-acetyl-g-glutamyl-phosphate reductase, EC 1.2.1.38
   2-acetamido-5-oxopentanoate + Nicotinamide adenine dinucleotide phosphate + hydrogenphosphate <=> N-acetyl-L-gamma-glutamyl phosphate(3-) + proton + Nicotinamide adenine dinucleotide phosphate - reduced  (cytosol)
   Genes: 1217669.3.1381_5.peg
   MetaNetX MNXR571

8. L-Glutamate 5-Semialdehyde Dehydratase (Spontaneous)
   L-Glutamate 5-semialdehyde => 1-Pyrroline-5-carboxylate + Water + proton  (cytosol)
   Rhea 28237; KEGG R03314; MetaNetX MNXR99897

9. L-Glutamine:Pyruvate Aminotransferase, EC 2.6.1.15
   L-glutamine + Pyruvate => 2-oxoglutaramate + L-alanine  (cytosol)
   Genes: WP_004729743.1
   KEGG R00576; MetaNetX MNXR105309

Subsystem: Urea cycle